bin_155 (David-Lee86/min-com-choc): urea cycle
Organism: an organism or community that the file does not name
5 reactions and 21 genes.

1. carbamoyl-phosphate synthase (ammonia)
   2 ATP + hydrogencarbonate + ammonium => 2 ADP + phosphate + carbamoyl phosphate + 2 H+  (cytosol)
   Genes: (bin_155_contig637_3976_4131_+) or (bin_155_contig592_940_1323_-) or (bin_155_contig637_4106_4333_+) or (bin_155_contig592_268_534_-) or (bin_155_contig592_1446_1577_-) or (bin_155_contig592_2126_2335_-) or (bin_155_contig637_4465_4611_+) or (bin_155_contig637_3127_3330_+) or (bin_155_contig592_1702_2100_-) or (bin_155_contig592_57_242_-) or (bin_155_contig637_3455_3655_+) or (bin_155_contig592_2338_2526_-) or (bin_155_contig637_1923_2627_+) or (bin_155_contig637_1597_1773_+) or (bin_155_contig637_1298_1594_+)

2. Carbamoyl-phosphate:L-ornithine carbamoyltransferase
   L-ornithine + carbamoyl phosphate => H+ + L-citrulline + phosphate  (cytosol)

3. L-Citrulline:L-aspartate ligase (AMP-forming)
   L-aspartate + L-citrulline + ATP => H+ + L-arginino-succinate + diphosphate + AMP  (cytosol)
   Genes: (bin_155_contig220_2278_2538_-) or (bin_155_contig220_2879_3430_-) or (bin_155_contig384_2945_3550_+) or (bin_155_contig220_2603_2839_-)

4. N-(L-Argininosuccinate) arginie-lyase
   L-arginino-succinate => L-arginine + fumarate  (cytosol)

5. L-Arginine amidinohydrolase
   H2O + L-arginine => urea + L-ornithine  (cytosol)
   Genes: (bin_155_contig564_1636_2340_+) or (bin_155_contig564_1430_1708_+)